Escherichia coli W3110 SEED model (ModelSEED/ProjectNotebooks): D-galactarate, D-glucarate and D-glycerate catabolism
Organism: Escherichia coli str. K-12 substr. W3110
4 reactions and 5 genes.

reaction | equation | compartment | EC | gene rule | PMID
rxn03887: D-galactarate hydro-lyase | D-Mucic acid => H2O + 5-Dehydro-4-deoxy-D-glucarate | cytosol | 4.2.1.42 | peg.3010 | -
rxn01990: 5-Dehydro-4-deoxy-D-glucarate tartronate-semialdehyde-lyase | 5-Dehydro-4-deoxy-D-glucarate <=> Pyruvate + Tartronate semialdehyde | cytosol | 4.1.2.20 | peg.3008 | -
rxn01280: (R)-Glycerate:NAD+ oxidoreductase | NAD + Glycerate <=> NADH + H+ + Tartronate semialdehyde | cytosol | 1.1.1.60 | (peg.3007) or (peg.493) | -
rxn01989: D-Glucarate hydro-lyase | D-Glucarate => H2O + 5-Dehydro-4-deoxy-D-glucarate | cytosol | 4.2.1.40 | peg.2689 | -

Genes: peg.3010, peg.3008, peg.2689, peg.3007, peg.493